# Cationic antimicrobial peptide (CAMP) resistance - Listeria monocytogenes 07PF0776 (serotype 4b)
KEGG pathway lmp01503
Organism: Listeria monocytogenes 07PF0776 (serotype 4b) (Prokaryotes > Bacteria > Bacilli > Listeria)
Derived from the reference map by orthology, which does not show that the pathway is active here.
Class: Human Diseases > Drug resistance: antimicrobial

Cationic antimicrobial peptides (CAMPs) play an important role in host defense against microbial infection and are key components of the innate immune response. These are found among all classes of life ranging from prokaryotes to humans. In addition to the natural peptides, thousands of synthetic variants have been produced. CAMPs weaken the integrity of the bacterial inner and outer membranes and subsequently kill bacterial cells. On the other hand, bacteria have developed a number of mechanisms against CAMPs. These resistance mechanisms include decreased affinity to CAMPs by substitution of anionic cell surface constituents with cationic molecules; biosynthesis and crosslinking of cell envelope components; external trapping mechanisms that bind or neutralize the CAMPs by direct secretion of proteins, or the release of CAMPs binding molecules from the host cell surface; membrane efflux pumps; and production of peptidases.

Interactions and regulation (reference wiring, genes placed by orthology):
* Key: -> activation, -| inhibition, => induced expression, =| repressed expression, --- binding, -+- dissociation, ..> indirect effect, -/- lost interaction, ... state change.
* MUO_05125 [dltD] --- MUO_05135 [dltB]
* MUO_05130 [dltC] --- D-Alanine

Genes:
* MUO_00830: N-acetylmuramoyl-L-alanine amidase [K01448; EC 3.5.1.28]
* MUO_07835: N-acetylmuramoyl-L-alanine amidase [K01448; EC 3.5.1.28]
* MUO_01655: heat-shock protein htrA serine protease [K04771; EC 3.4.21.107]
* MUO_05140: D-alanine--poly(phosphoribitol) ligase subunit 1 [K03367; EC 6.1.1.13]
* MUO_05135: DltB protein [K03739]
* MUO_05130: D-alanine--poly(phosphoribitol) ligase subunit 2 [K14188; EC 6.1.1.13]
* MUO_05125: DltD protein [K03740]
* MUO_08720: membrane protein [K14205; EC 2.3.2.3]
